One subsystem of Clostridium difficile R20291 (klfurtado/2024_Cdiff_Mucus_Paper), a genome-scale metabolic model of Clostridioides difficile R20291: 6 reactions and 5 genes.
The model file names no subsystems; reactions are grouped by the subsystem or pathway that their identifiers have in BiGG, VMH, KEGG or MetaCyc, so a group may be only a fragment of its pathway.

1. ATP:pantothenate 4-phosphotransferase
   H2O [cytosol] + ATP [cytosol] + PAN [extracellular] → ADP [cytosol] + Phosphate [cytosol] + H+ [cytosol] + PAN [cytosol]
   Genes: 645463.3.peg.161

2. ATP:pantothenate 4'-phosphotransferase, EC 2.7.1.33
   ATP + PAN → ADP + H+ + 4-phosphopantothenate  (cytosol)
   Genes: 645463.3.peg.3598

3. (R)-4'-Phosphopantothenate:L-cysteine ligase, EC 6.3.2.5
   CTP + L-Cysteine + 4-phosphopantothenate → PPi + CMP + 2 H+ + (R)-4'-Phosphopantothenoyl-L-cysteine  (cytosol)
   Genes: 645463.3.peg.2633

4. N-[(R)-4'-Phosphopantothenoyl]-L-cysteine carboxy-lyase, EC 4.1.1.36
   H+ + (R)-4'-Phosphopantothenoyl-L-cysteine → CO2 + Phosphopantetheine  (cytosol)
   Genes: 645463.3.peg.2633 and 645463.3.peg.2633

5. ATP:pantetheine-4'-phosphate adenylyltransferase, EC 2.7.7.3
   ATP + Phosphopantetheine → PPi + Dephospho-CoA  (cytosol)
   Genes: 645463.3.peg.2602

6. ATP:dephospho-CoA 3'-phosphotransferase, EC 2.7.1.24
   ATP + Dephospho-CoA → ADP + CoA + H+  (cytosol)
   Genes: 645463.3.peg.1032

Subsystem: Pantothenate and CoA biosynthesis